# Pleckstrin homology domain-containing family A member 8 (gene PLEKHA8, UniProt Q96JA3, HMDBP07339, locus 7p21-p11.2); also called FAPP-2, PH domain-containing family A member 8, Phosphatidylinositol-four-phosphate adapter protein 2, Phosphoinositol 4-phosphate adapter protein 2, Serologically defined breast cancer antigen NY-BR-86, hFAPP2 (part 2 of 2)

Organism: Homo sapiens

## Associated metabolites
Mannosyl-diinositol-phosphorylceramide; Mannosyl-inositol-phosphorylceramide; 3-O-Sulfogalactosylceramide (d18:1/12:0); 3-O-Sulfogalactosylceramide (d18:1/14:0); 3-O-Sulfogalactosylceramide (d18:1/16:0); 3-O-Sulfogalactosylceramide (d18:1/18:0); 3-O-Sulfogalactosylceramide (d18:1/20:0); 3-O-Sulfogalactosylceramide (d18:1/22:0); 3-O-Sulfogalactosylceramide (d18:1/18:1(9Z)); 3-O-Sulfogalactosylceramide (d18:1/24:1(15Z)); 3-O-Sulfogalactosylceramide (d18:1/26:1(17Z)); Galactosylceramide (d18:1/12:0); Galactosylceramide (d18:1/14:0); SM(d18:1/18:0); SM(d18:0/16:0); SM(d18:1/16:0); SM(d16:1/24:1(15Z)); SM(d17:1/24:0); SM(d17:1/24:1(15Z)); SM(d18:1/24:0); SM(d18:1/26:0); SM(d19:1/24:1(15Z)); SM(d18:0/12:0); SM(d18:0/14:0); SM(d18:0/18:0); SM(d18:0/18:1(11Z)); SM(d18:0/18:1(9Z)); SM(d18:0/20:0); SM(d18:0/22:0); SM(d18:0/22:1(13Z)); SM(d18:0/23:0); SM(d18:0/24:0); SM(d18:0/24:1(15Z)); SM(d18:1/12:0); SM(d18:1/14:0); SM(d18:1/18:1(11Z)); SM(d18:1/18:1(9Z)); SM(d18:1/20:0); SM(d18:1/22:0); SM(d18:1/22:1(13Z)); SM(d18:1/23:0); SM(d18:1/24:1(15Z)); N-Glycoloylganglioside GM2; N-Glycoloylganglioside GM1; Ganglioside GM3 (d18:1/12:0); Ganglioside GM3 (d18:1/9Z-18:1); Ganglioside GM3 (d18:1/16:0); Ganglioside GM3 (d18:1/18:0); Ganglioside GM3 (d18:1/20:0); Ganglioside GM3 (d18:1/22:0); Ganglioside GM3 (d18:1/24:1(15Z)); Ganglioside GM3 (d18:1/26:1(17Z))); Ganglioside GM3 (d18:1/26:0); Ganglioside GM3 (d18:1/24:0); Ganglioside GM3 (d18:1/25:0); Ganglioside GM1 (18:1/12:0); Ganglioside GM1 (18:1/9Z-18:1); Ganglioside GM1 (18:1/16:0); Ganglioside GM1 (18:1/18:0); Ganglioside GM1 (18:1/20:0); Ganglioside GM1 (18:1/22:0); Ganglioside GM1 (d18:1/24:1(15Z)); Ganglioside GM1 (d18:1/26:1(17Z))); Ganglioside GM1 (d18:1/26:0); Ganglioside GM1 (d18:1/24:0); Ganglioside GM1 (d18:1/25:0); Ganglioside GM2 (d18:1/12:0); Ganglioside GM2 (d18:1/9Z-18:1); Ganglioside GM2 (d18:1/16:0); Ganglioside GM2 (d18:1/18:0); Ganglioside GM2 (d18:1/20:0); Ganglioside GM2 (d18:1/22:0); Ganglioside GM2 (d18:1/24:1(15Z)); Ganglioside GM2 (d18:1/26:1(17Z)); Ganglioside GM2 (d18:1/26:0); Ganglioside GM2 (d18:1/24:0); Ganglioside GM2 (d18:1/25:0); Ganglioside GM1 (d18:0/12:0); Ganglioside GM1 (d18:0/14:0); Ganglioside GM1 (d18:0/16:0); Ganglioside GM1 (d18:0/18:0); Ganglioside GM1 (d18:0/18:1(11Z)); Ganglioside GM1 (d18:0/18:1(9Z)); Ganglioside GM1 (d18:0/20:0); Ganglioside GM1 (d18:0/22:0); Ganglioside GM1 (d18:0/22:1(13Z)); Ganglioside GM1 (d18:0/23:0); Ganglioside GM1 (d18:0/24:0); Ganglioside GM1 (d18:0/24:1(15Z)); Ganglioside GM1 (d18:0/25:0); Ganglioside GM1 (d18:0/26:0); Ganglioside GM1 (d18:0/26:1(17Z)); Ganglioside GM1 (d18:1/14:0); Ganglioside GM1 (d18:1/18:1(11Z)); Ganglioside GM1 (d18:1/22:1(13Z)); Ganglioside GM1 (d18:1/23:0); Ganglioside GM2 (d18:0/12:0); Ganglioside GM2 (d18:0/14:0); Ganglioside GM2 (d18:0/16:0); Ganglioside GM2 (d18:0/18:0); Ganglioside GM2 (d18:0/18:1(11Z)); Ganglioside GM2 (d18:0/18:1(9Z)); Ganglioside GM2 (d18:0/20:0); Ganglioside GM2 (d18:0/22:0); Ganglioside GM2 (d18:0/22:1(13Z)); Ganglioside GM2 (d18:0/23:0); Ganglioside GM2 (d18:0/24:0); Ganglioside GM2 (d18:0/24:1(15Z)); Ganglioside GM2 (d18:0/25:0); Ganglioside GM2 (d18:0/26:0); Ganglioside GM2 (d18:0/26:1(17Z)); Ganglioside GM2 (d18:1/14:0); Ganglioside GM2 (d18:1/18:1(11Z)); Ganglioside GM2 (d18:1/22:1(13Z)); Ganglioside GM2 (d18:1/23:0); Ganglioside GM3 (d18:0/12:0); Ganglioside GM3 (d18:0/14:0); Ganglioside GM3 (d18:0/16:0); Ganglioside GM3 (d18:0/18:0); Ganglioside GM3 (d18:0/18:1(11Z)); Ganglioside GM3 (d18:0/18:1(9Z)); Ganglioside GM3 (d18:0/20:0); Ganglioside GM3 (d18:0/22:0); Ganglioside GM3 (d18:0/22:1(13Z)); Ganglioside GM3 (d18:0/23:0); Ganglioside GM3 (d18:0/24:0); Ganglioside GM3 (d18:0/24:1(15Z)); Ganglioside GM3 (d18:0/25:0); Ganglioside GM3 (d18:0/26:0); Ganglioside GM3 (d18:0/26:1(17Z)); Ganglioside GM3 (d18:1/14:0); Ganglioside GM3 (d18:1/18:1(11Z)); Ganglioside GM3 (d18:1/22:1(13Z)); Ganglioside GM3 (d18:1/23:0); Ganglioside GT1b (d18:0/12:0); Ganglioside GT1b (d18:0/14:0); Ganglioside GT1b (d18:0/16:0); Ganglioside GT1b (d18:0/18:0); Ganglioside GT1b (d18:0/18:1(11Z)); Ganglioside GT1b (d18:0/18:1(9Z)); Ganglioside GT1b (d18:0/20:0); Ganglioside GT1b (d18:0/22:0); Ganglioside GT1b (d18:0/22:1(13Z)); Ganglioside GT1b (d18:0/23:0); Ganglioside GT1b (d18:0/24:0); Ganglioside GT1b (d18:0/24:1(15Z)); Ganglioside GT1b (d18:0/25:0); Ganglioside GT1b (d18:0/26:0); Ganglioside GT1b (d18:0/26:1(17Z)); Ganglioside GT1b (d18:1/12:0); Ganglioside GT1b (d18:1/14:0); Ganglioside GT1b (d18:1/16:0); Ganglioside GT1b (d18:1/18:0); Ganglioside GT1b (d18:1/18:1(11Z)); Ganglioside GT1b (d18:1/18:1(9Z)); Ganglioside GT1b (d18:1/20:0); Ganglioside GT1b (d18:1/22:0); Ganglioside GT1b (d18:1/22:1(13Z)); Ganglioside GT1b (d18:1/23:0); Ganglioside GT1b (d18:1/24:0); Ganglioside GT1b (d18:1/24:1(15Z)); Ganglioside GT1b (d18:1/25:0); Ganglioside GT1b (d18:1/26:0); Ganglioside GT1b (d18:1/26:1(17Z)); Ganglioside GT1c (d18:0/12:0); Ganglioside GT1c (d18:0/14:0); Ganglioside GT1c (d18:0/16:0); Ganglioside GT1c (d18:0/18:0); Ganglioside GT1c (d18:0/18:1(11Z)); Ganglioside GT1c (d18:0/18:1(9Z)); Ganglioside GT1c (d18:0/20:0); Ganglioside GT1c (d18:0/22:0); Ganglioside GT1c (d18:0/22:1(13Z)); Ganglioside GT1c (d18:0/23:0); Ganglioside GT1c (d18:0/24:0); Ganglioside GT1c (d18:0/24:1(15Z)); Ganglioside GT1c (d18:0/25:0); Ganglioside GT1c (d18:0/26:0); Ganglioside GT1c (d18:0/26:1(17Z)); Ganglioside GT1c (d18:1/12:0); Ganglioside GT1c (d18:1/14:0); Ganglioside GT1c (d18:1/16:0); Ganglioside GT1c (d18:1/18:0); Ganglioside GT1c (d18:1/18:1(11Z)); Ganglioside GT1c (d18:1/18:1(9Z)); Ganglioside GT1c (d18:1/20:0); Ganglioside GT1c (d18:1/22:0); Ganglioside GT1c (d18:1/22:1(13Z)); Ganglioside GT1c (d18:1/23:0); Ganglioside GT1c (d18:1/24:0); Ganglioside GT1c (d18:1/24:1(15Z)); Ganglioside GT1c (d18:1/25:0); Ganglioside GT1c (d18:1/26:0); Ganglioside GT1c (d18:1/26:1(17Z)); Ganglioside GT2 (d18:0/12:0); Ganglioside GT2 (d18:0/14:0); Ganglioside GT2 (d18:0/16:0); Ganglioside GT2 (d18:0/18:0); Ganglioside GT2 (d18:0/18:1(11Z)); Ganglioside GT2 (d18:0/18:1(9Z)); Ganglioside GT2 (d18:0/20:0); Ganglioside GT2 (d18:0/22:0); Ganglioside GT2 (d18:0/22:1(13Z)); Ganglioside GT2 (d18:0/23:0); Ganglioside GT2 (d18:0/24:0); Ganglioside GT2 (d18:0/24:1(15Z)); Ganglioside GT2 (d18:0/25:0); Ganglioside GT2 (d18:0/26:0); Ganglioside GT2 (d18:0/26:1(17Z)); Ganglioside GT2 (d18:1/12:0); Ganglioside GT2 (d18:1/14:0); Ganglioside GT2 (d18:1/16:0); Ganglioside GT2 (d18:1/18:0); Ganglioside GT2 (d18:1/18:1(11Z)); Ganglioside GT2 (d18:1/18:1(9Z)); Ganglioside GT2 (d18:1/20:0); Ganglioside GT2 (d18:1/22:0); Ganglioside GT2 (d18:1/22:1(13Z)); Ganglioside GT2 (d18:1/23:0); Ganglioside GT2 (d18:1/24:0); Ganglioside GT2 (d18:1/24:1(15Z)); Ganglioside GT2 (d18:1/25:0); Ganglioside GT2 (d18:1/26:0); Ganglioside GT2 (d18:1/26:1(17Z)); Ganglioside GT3 (d18:0/12:0); Ganglioside GT3 (d18:0/14:0); Ganglioside GT3 (d18:0/16:0); Ganglioside GT3 (d18:0/18:0); Ganglioside GT3 (d18:0/18:1(11Z)); Ganglioside GT3 (d18:0/18:1(9Z)); Ganglioside GT3 (d18:0/20:0); Ganglioside GT3 (d18:0/22:0); Ganglioside GT3 (d18:0/22:1(13Z)); Ganglioside GT3 (d18:0/23:0); Ganglioside GT3 (d18:0/24:0); Ganglioside GT3 (d18:0/24:1(15Z)); Ganglioside GT3 (d18:0/25:0); Ganglioside GT3 (d18:0/26:0); Ganglioside GT3 (d18:0/26:1(17Z)); Ganglioside GT3 (d18:1/12:0); Ganglioside GT3 (d18:1/14:0); Ganglioside GT3 (d18:1/16:0); Ganglioside GT3 (d18:1/18:0); Ganglioside GT3 (d18:1/18:1(11Z)); Ganglioside GT3 (d18:1/18:1(9Z)); Ganglioside GT3 (d18:1/20:0); Ganglioside GT3 (d18:1/22:0); Ganglioside GT3 (d18:1/22:1(13Z)); Ganglioside GT3 (d18:1/23:0); Ganglioside GT3 (d18:1/24:0); Ganglioside GT3 (d18:1/24:1(15Z)); Ganglioside GT3 (d18:1/25:0); Ganglioside GT3 (d18:1/26:0); Ganglioside GT3 (d18:1/26:1(17Z)); Ganglioside GD3 (d18:1/12:0); Ganglioside GD3 (d18:1/9Z-18:1); Ganglioside GD3 (d18:1/16:0); Ganglioside GD3 (d18:1/18:0); Ganglioside GD3 (d18:1/20:0); Ganglioside GD3 (d18:1/22:0); Ganglioside GD3 (d18:1/24:1(15Z)); Ganglioside GD3 (d18:1/26:1(17Z)); Ganglioside GD3 (d18:1/26:0); Ganglioside GD3 (d18:1/24:0); Ganglioside GD3 (d18:1/25:0); Ganglioside GD2 (d18:1/12:0); Ganglioside GD2 (d18:1/9Z-18:1); Ganglioside GD2 (d18:1/16:0); Ganglioside GD2 (d18:1/18:0); Ganglioside GD2 (d18:1/20:0); Ganglioside GD2 (d18:1/22:0); Ganglioside GD2 (d18:1/24:1(15Z)); Ganglioside GD2 (d18:1/26:1(15Z)); Ganglioside GD2 (d18:1/26:0); Ganglioside GD2 (d18:1/24:0); Ganglioside GD2 (d18:1/25:0); Ganglioside GD1a (d18:0/12:0); Ganglioside GD1a (d18:0/14:0); Ganglioside GD1a (d18:0/16:0); Ganglioside GD1a (d18:0/18:0); Ganglioside GD1a (d18:0/18:1(11Z)); Ganglioside GD1a (d18:0/18:1(9Z)); Ganglioside GD1a (d18:0/20:0); Ganglioside GD1a (d18:0/22:0); Ganglioside GD1a (d18:0/22:1(13Z)); Ganglioside GD1a (d18:0/23:0); Ganglioside GD1a (d18:0/24:0); Ganglioside GD1a (d18:0/24:1(15Z)); Ganglioside GD1a (d18:0/25:0); Ganglioside GD1a (d18:0/26:0); Ganglioside GD1a (d18:0/26:1(17Z)); Ganglioside GD1a (d18:1/12:0); Ganglioside GD1a (d18:1/14:0); Ganglioside GD1a (d18:1/16:0); Ganglioside GD1a (d18:1/18:0); Ganglioside GD1a (d18:1/18:1(11Z)); Ganglioside GD1a (d18:1/18:1(9Z)); Ganglioside GD1a (d18:1/20:0); Ganglioside GD1a (d18:1/22:0); Ganglioside GD1a (d18:1/22:1(13Z)); Ganglioside GD1a (d18:1/23:0); Ganglioside GD1a (d18:1/24:0); Ganglioside GD1a (d18:1/24:1(15Z)); Ganglioside GD1a (d18:1/25:0); Ganglioside GD1a (d18:1/26:0); Ganglioside GD1a (d18:1/26:1(17Z)); Ganglioside GD1b (d18:0/12:0); Ganglioside GD1b (d18:0/14:0); Ganglioside GD1b (d18:0/16:0); Ganglioside GD1b (d18:0/18:0); Ganglioside GD1b (d18:0/18:1(11Z)); Ganglioside GD1b (d18:0/18:1(9Z)); Ganglioside GD1b (d18:0/20:0); Ganglioside GD1b (d18:0/22:0); Ganglioside GD1b (d18:0/22:1(13Z)); Ganglioside GD1b (d18:0/23:0); Ganglioside GD1b (d18:0/24:0); Ganglioside GD1b (d18:0/24:1(15Z)); Ganglioside GD1b (d18:0/25:0); Ganglioside GD1b (d18:0/26:0); Ganglioside GD1b (d18:0/26:1(17Z)); Ganglioside GD1b (d18:1/12:0); Ganglioside GD1b (d18:1/14:0); Ganglioside GD1b (d18:1/16:0); Ganglioside GD1b (d18:1/18:0); Ganglioside GD1b (d18:1/18:1(11Z)); Ganglioside GD1b (d18:1/18:1(9Z)); Ganglioside GD1b (d18:1/20:0); Ganglioside GD1b (d18:1/22:0); Ganglioside GD1b (d18:1/22:1(13Z)); Ganglioside GD1b (d18:1/23:0); Ganglioside GD1b (d18:1/24:0); Ganglioside GD1b (d18:1/24:1(15Z)); Ganglioside GD1b (d18:1/25:0); Ganglioside GD1b (d18:1/26:0); Ganglioside GD1b (d18:1/26:1(17Z)); Ganglioside GD2 (d18:0/12:0); Ganglioside GD2 (d18:0/14:0); Ganglioside GD2 (d18:0/16:0); Ganglioside GD2 (d18:0/18:0); Ganglioside GD2 (d18:0/18:1(11Z)); Ganglioside GD2 (d18:0/18:1(9Z)); Ganglioside GD2 (d18:0/20:0); Ganglioside GD2 (d18:0/22:0); Ganglioside GD2 (d18:0/22:1(13Z)); Ganglioside GD2 (d18:0/23:0); Ganglioside GD2 (d18:0/24:0); Ganglioside GD2 (d18:0/24:1(15Z)); Ganglioside GD2 (d18:0/25:0); Ganglioside GD2 (d18:0/26:0); Ganglioside GD2 (d18:0/26:1(17Z)); Ganglioside GD2 (d18:1/14:0); Ganglioside GD2 (d18:1/18:1(11Z)); Ganglioside GD2 (d18:1/22:1(13Z)); Ganglioside GD2 (d18:1/23:0); Ganglioside GD3 (d18:0/12:0); Ganglioside GD3 (d18:0/14:0); Ganglioside GD3 (d18:0/16:0); Ganglioside GD3 (d18:0/18:0); Ganglioside GD3 (d18:0/18:1(11Z)); Ganglioside GD3 (d18:0/18:1(9Z)); Ganglioside GD3 (d18:0/20:0); Ganglioside GD3 (d18:0/22:0); Ganglioside GD3 (d18:0/22:1(13Z)); Ganglioside GD3 (d18:0/23:0); Ganglioside GD3 (d18:0/24:0); Ganglioside GD3 (d18:0/24:1(15Z)); Ganglioside GD3 (d18:0/25:0); Ganglioside GD3 (d18:0/26:0); Ganglioside GD3 (d18:0/26:1(17Z)); Ganglioside GD3 (d18:1/14:0); Ganglioside GD3 (d18:1/18:1(11Z)); Ganglioside GD3 (d18:1/22:1(13Z)); Ganglioside GD3 (d18:1/23:0); Ganglioside GQ1c (d18:0/12:0); Ganglioside GQ1c (d18:0/14:0); Ganglioside GQ1c (d18:0/16:0); Ganglioside GQ1c (d18:0/18:0); Ganglioside GQ1c (d18:0/18:1(11Z)); Ganglioside GQ1c (d18:0/18:1(9Z)); Ganglioside GQ1c (d18:0/20:0); Ganglioside GQ1c (d18:0/22:0); Ganglioside GQ1c (d18:0/22:1(13Z)); Ganglioside GQ1c (d18:0/23:0); Ganglioside GQ1c (d18:0/24:0); Ganglioside GQ1c (d18:0/24:1(15Z)); Ganglioside GQ1c (d18:0/25:0); Ganglioside GQ1c (d18:0/26:0); Ganglioside GQ1c (d18:0/26:1(17Z)); Ganglioside GQ1c (d18:1/12:0); Ganglioside GQ1c (d18:1/14:0); Ganglioside GQ1c (d18:1/16:0); Ganglioside GQ1c (d18:1/18:0); Ganglioside GQ1c (d18:1/18:1(11Z)); Ganglioside GQ1c (d18:1/18:1(9Z)); Ganglioside GQ1c (d18:1/20:0); Ganglioside GQ1c (d18:1/22:0); Ganglioside GQ1c (d18:1/22:1(13Z)); Ganglioside GQ1c (d18:1/23:0); Ganglioside GQ1c (d18:1/24:0); Ganglioside GQ1c (d18:1/24:1(15Z)); Ganglioside GQ1c (d18:1/25:0); Ganglioside GQ1c (d18:1/26:0); Ganglioside GQ1c (d18:1/26:1(17Z)); SM(d18:1/26:1(17Z)); SM(d18:0/14:1(9Z)(OH)); SM(d18:0/16:1(9Z)(OH)); SM(d18:0/16:1(9Z)); SM(d18:0/20:2(11Z,14Z)); SM(d18:0/22:1(13Z)(OH)); SM(d18:0/22:2(13Z,16Z)(OH)); SM(d18:0/22:3(10Z,13Z,16Z)); SM(d18:0/24:1(15Z)(OH))

## Gene Ontology
Component: cytoplasm; intracellular part; cell part
Function: glycolipid transporter activity; glycolipid binding; lipid transporter activity; binding; transporter activity; substrate-specific transporter activity; lipid binding
Process: glycolipid transport; establishment of localization; lipid transport; transport

## References
PMID 14702039, PMID 15489334, PMID 16959974, PMID 11001876, PMID 12747765, PMID 15107860